One subsystem of Path2Models BMID000000140956, a genome-scale metabolic model of Pseudomonas mendocina (strain NK-01): 1 reaction.
The model assigns no subsystems; reactions are grouped by the KEGG pathway of their KEGG reaction, so a group may be only a fragment of its pathway. Arrows are two-way because the pipeline did not curate directions.

1. Glycocholate amidohydrolase, EC 3.5.1.24
   glycocholate + H2O ⇌ glycine + cholate  (intracellular)

Subsystem: Primary bile acid biosynthesis